One subsystem of 1502943.3 (emmamglass/ProbioticsAndWomensHealth), a genome-scale metabolic model of Veillonella seminalis: 6 reactions and 7 genes.
The model file names no subsystems; reactions are grouped by the subsystem or pathway that their identifiers have in BiGG, VMH, KEGG or MetaCyc, so a group may be only a fragment of its pathway.
Gene identifiers with a prefix, such as vat:B7L28_03125, appear to be sequence matches in KEGG and can belong to other species.

1. GALU, EC 2.7.7.9
   UTP + Glucose-1-phosphate ⇌ PPi + UDP-glucose  (cytosol)
   Genes: vrm:44547418_00669 or vat:B7L28_03125

2. D-Altronate:NAD+ 3-oxidoreductase, EC 1.1.1.58
   D-Altronate + NAD ⇌ D-Tagaturonate + NADH + H+  (cytosol)
   Genes: sbu:SpiBuddy_3010

3. D-Altronate Hydro-Lyase (2-Dehydro-3-Deoxy-D-Gluconate-Forming), EC 4.2.1.7
   D-Altronate → H2O + 2-keto-3-deoxygluconate  (cytosol)
   Genes: cgeo:CGEO_0773

4. beta-D-glucuronoside glucuronosohydrolase, EC 3.2.1.31
   Glucuronide + H2O ⇌ Alcohol + beta-D-Glucuronic acid  (cytosol)
   Genes: lrg:LRHM_0050

5. 2-Dehydro-3-Deoxy-D-Pentonate Glycolaldehyde-Lyase (Pyruvate-Forming), EC 4.1.2.28
   2-Dehydro-3-deoxy-D-xylonate ⇌ Pyruvate + Glycolaldehyde  (cytosol)
   Genes: pft:JBW_00806

6. 5-Dehydro-4-deoxy-D-glucuronate ketol-isomerase, EC 5.3.1.17
   5-Dehydro-4-deoxy-D-glucuronate ⇌ 2,5-Diketo-3-deoxy-D-gluconate  (cytosol)
   Genes: csh:Closa_3486

Genes: vrm:44547418_00669, vat:B7L28_03125, sbu:SpiBuddy_3010, cgeo:CGEO_0773, lrg:LRHM_0050, pft:JBW_00806, csh:Closa_3486

Subsystem: Pentose and glucuronate interconversions